SRR9220622.asm1 (Gibbons-Lab/2021_microbiome_course_data): Transport, Inner Membrane (part 3 of 3)
Organism: an organism or community that the file does not name
406 reactions and 340 genes.
The model file names no subsystems; reactions are grouped by the subsystem or pathway that their identifiers have in BiGG, VMH, KEGG or MetaCyc, so a group may be only a fragment of its pathway.

reaction | equation | compartment | EC | gene rule | PMID
PIt7ipp: Phosphate transport in via three Na+ symporter (periplasm) | 3 Sodium [periplasm] + Phosphate [periplasm] -> 3 Sodium [cytosol] + Phosphate [cytosol] | several | - | k141_453_33 | -
PNTOt4pp: Pantothenate sodium symporter (periplasm) | Sodium [periplasm] + (R)-Pantothenate [periplasm] -> Sodium [cytosol] + (R)-Pantothenate [cytosol] | several | - | k141_311_29 | -
PPALtpp: Propanal transport via channel (periplasm) | Propanal [cytosol] <-> Propanal [periplasm] | several | - | - | -
PPAt2pp: H+/Propionate symporter (periplasm) | H+ [periplasm] + Propionate (n-C3:0) [periplasm] -> H+ [cytosol] + Propionate (n-C3:0) [cytosol] | several | - | k141_449_57 | -
PPAt4pp: Na+/Propionate symporter (periplasm) | Sodium [periplasm] + Propionate (n-C3:0) [periplasm] -> Sodium [cytosol] + Propionate (n-C3:0) [cytosol] | several | - | k141_449_57 or k141_518_138 | -
PPPNt2rpp: 3-phenylpropionate transport via proton symport, reversible (periplasm) | H+ [periplasm] + Phenylpropanoate [periplasm] -> H+ [cytosol] + Phenylpropanoate [cytosol] | several | - | k141_510_33 | -
PROGLYabcpp: L-Prolinylglycine (Pro-Gly) transport via ABC system (periplasm) | ATP [cytosol] + H2O [cytosol] + L-Prolinylglycine [periplasm] -> ADP [cytosol] + H+ [cytosol] + Phosphate [cytosol] + L-Prolinylglycine [cytosol] | several | - | k141_172_3 and k141_172_4 and k141_172_5 and k141_172_6 and k141_172_8 | -
PROabcpp: L-proline transport via ABC system (periplasm) | ATP [cytosol] + H2O [cytosol] + L-Proline [periplasm] -> ADP [cytosol] + H+ [cytosol] + Phosphate [cytosol] + L-Proline [cytosol] | several | - | k141_123_7 or (k141_226_10 and k141_226_11) or (k141_123_5 and k141_123_6 and k141_123_7) or (k141_272_23 and k141_460_116 and k141_460_117 and k141_460_118) or (k141_311_41 and k141_311_42 and k141_311_44 and k141_311_45) | -
PROt2rpp: L-proline reversible transport via proton symport (periplasm) | H+ [periplasm] + L-Proline [periplasm] -> H+ [cytosol] + L-Proline [cytosol] | several | - | k141_380_35 or k141_449_11 | -
PROt4pp: Na+/Proline-L symporter (periplasm) | Sodium [periplasm] + L-Proline [periplasm] -> Sodium [cytosol] + L-Proline [cytosol] | several | - | k141_518_138 | -
PSURItpp: Pseudouridine transport via permease | Pseudouridine [periplasm] -> Pseudouridine [cytosol] | several | - | k141_549_90 | -
PTRCabcpp: Putrescine transport via ABC system (periplasm) | ATP [cytosol] + H2O [cytosol] + Putrescine [periplasm] -> ADP [cytosol] + H+ [cytosol] + Phosphate [cytosol] + Putrescine [cytosol] | several | 3.6.3.31 | k141_460_111 or (k141_115_32 and k141_115_33) or (k141_538_86 and k141_538_87) or (k141_115_32 and k141_115_33 and k141_115_35) or (k141_115_32 and k141_115_33 and k141_115_34 and k141_115_35) or (k141_518_33 and k141_518_34 and k141_518_35 and k141_518_36) or (k141_538_85 and k141_538_86 and k141_538_87 and k141_538_88) | -
PTRCORNt7pp: Putrescine/ornithine antiporter (periplasm) | Ornithine [cytosol] + Putrescine [periplasm] <-> Ornithine [periplasm] + Putrescine [cytosol] | several | - | k141_247_87 | -
ARGORNt7pp: Arginine/ornithine antiporter (periplasm) | L-Arginine [periplasm] + Ornithine [cytosol] <-> L-Arginine [cytosol] + Ornithine [periplasm] | several | - | k141_330_15 | -
ARGAGMt7pp: Arginine/agmatine antiport (periplasm) | Agmatine [cytosol] + L-Arginine [periplasm] <-> Agmatine [periplasm] + L-Arginine [cytosol] | several | - | k141_449_6 | -
ARGt3pp: L-arginine transport out via proton antiport (cytoplasm to periplasm) | L-Arginine [cytosol] + H+ [periplasm] -> L-Arginine [periplasm] + H+ [cytosol] | several | - | k141_156_41 | -
ARGabcpp: L-arginine transport via ABC system (periplasm) | L-Arginine [periplasm] + ATP [cytosol] + H2O [cytosol] -> ADP [cytosol] + L-Arginine [cytosol] + H+ [cytosol] + Phosphate [cytosol] | several | 3.6.3.21 | (k141_311_45 and k141_411_287) or (k141_50_61 and k141_50_62 and k141_50_63) or (k141_311_41 and k141_311_42 and k141_311_44 and k141_311_45) or (k141_50_61 and k141_50_62 and k141_50_63 and k141_50_65) or (k141_538_92 and k141_538_93 and k141_538_94 and k141_538_95) or (k141_538_91 and k141_538_92 and k141_538_93 and k141_538_94 and k141_538_95) | -
ARGt2pp: L lysine transport in via proton symport  periplasm | L-Arginine [periplasm] + H+ [periplasm] -> L-Arginine [cytosol] + H+ [cytosol] | several | - | k141_549_98 | -
ORNabcpp: Ornithine transport via ABC system (periplasm) | ATP [cytosol] + H2O [cytosol] + Ornithine [periplasm] -> ADP [cytosol] + H+ [cytosol] + Ornithine [cytosol] + Phosphate [cytosol] | several | 3.6.3.21 | (k141_50_61 and k141_50_62 and k141_50_63) or (k141_50_61 and k141_50_62 and k141_50_63 and k141_50_65) or (k141_50_61 and k141_50_62 and k141_50_63 and k141_538_91) | -
PTRCt2pp: Putrescine transport in via proton symport | H+ [periplasm] + Putrescine [periplasm] -> H+ [cytosol] + Putrescine [cytosol] | several | - | k141_247_87 or k141_48_52 or k141_74_5 | -
PYDAMtpp: Pyridoxamine import | Pyridoxamine [periplasm] -> Pyridoxamine [cytosol] | several | - | - | -
PYDXNtpp: Pyridoxine import | Pyridoxine [periplasm] -> Pyridoxine [cytosol] | several | - | - | -
PYDXtpp: Pyridoxal import | Pyridoxal [periplasm] -> Pyridoxal [cytosol] | several | - | - | -
PYRt2rpp: Pyruvate reversible transport via proton symport (periplasm) | H+ [periplasm] + Pyruvate [periplasm] -> H+ [cytosol] + Pyruvate [cytosol] | several | - | k141_449_57 | -
PYRt4pp: Pyruvate transport via sodium symport | Sodium [periplasm] + Pyruvate [periplasm] -> Sodium [cytosol] + Pyruvate [cytosol] | several | - | k141_449_57 | -
P_XYLtpp: P methyltoluene passive diffusion | P-methyltoluene [periplasm] -> P-methyltoluene [cytosol] | several | - | - | -
QUINtpp: Quinateproton symport transport | H+ [periplasm] + Quinate [periplasm] -> H+ [cytosol] + Quinate [cytosol] | several | - | k141_266_21 | -
RIBabcpp: D-ribose transport via ABC system (periplasm) | ATP [cytosol] + H2O [cytosol] + D-Ribose [periplasm] -> ADP [cytosol] + H+ [cytosol] + Phosphate [cytosol] + D-Ribose [cytosol] | several | 3.6.3.17 | k141_549_106 or (k141_147_96 and k141_147_97 and k141_147_98) or (k141_147_96 and k141_147_98 and k141_147_99) or (k141_278_2 and k141_278_3 and k141_278_4) or (k141_278_4 and k141_278_5 and k141_510_44) or (k141_449_34 and k141_449_35 and k141_449_36) or (k141_147_96 and k141_147_97 and k141_147_98 and k141_147_99) or (k141_278_2 and k141_278_3 and k141_278_4 and k141_278_5) | -
RMNtpp: L-rhamnose transport via proton symport (periplasm) | H+ [periplasm] + L-Rhamnose [periplasm] -> H+ [cytosol] + L-Rhamnose [cytosol] | several | - | k141_343_39 | -
SALCHS4abcpp: Salmochelin S4 transport via ABC system periplasm | ATP [cytosol] + H2O [cytosol] + Salmochelin-S4 [cytosol] -> ADP [cytosol] + H+ [cytosol] + Phosphate [cytosol] + Salmochelin-S4 [periplasm] | several | - | k141_209_84 or k141_69_44 | -
SKMt2pp: Shikimate transport in via proton symport (periplasm) | H+ [periplasm] + Shikimate [periplasm] -> H+ [cytosol] + Shikimate [cytosol] | several | - | k141_172_133 or k141_266_21 | -
SO3abcpp: Sulfite transport via ABC system (periplasm) | ATP [cytosol] + H2O [cytosol] + Sulfite [periplasm] -> ADP [cytosol] + H+ [cytosol] + Phosphate [cytosol] + Sulfite [cytosol] | several | - | k141_137_81 and k141_137_82 and k141_137_83 and k141_343_49 | -
SO4t4pp_1: Sulfate transport via sodium symport | Sodium [periplasm] + Sulfate [periplasm] -> Sodium [cytosol] + Sulfate [cytosol] | several | - | k141_50_45 | -
SULFACabcpp: Sulfoacetate transport via ABC system (periplasm) | ATP [cytosol] + H2O [cytosol] + Sulfoacetate [periplasm] -> ADP [cytosol] + H+ [cytosol] + Phosphate [cytosol] + Sulfoacetate [cytosol] | several | - | k141_209_62 or k141_380_4 or (k141_209_62 and k141_209_65) or (k141_209_64 and k141_380_4) or (k141_209_62 and k141_209_64 and k141_209_65) or (k141_209_64 and k141_380_3 and k141_380_4) | -
TARTt2_3pp: D-tartrate transport via proton symport (3 H) (periplasm) | 3 H+ [periplasm] + D-tartrate [periplasm] -> 3 H+ [cytosol] + D-tartrate [cytosol] | several | - | k141_442_12 | -
TAURabcpp: Taurine transport via ABC system (periplasm) | ATP [cytosol] + H2O [cytosol] + Taurine [periplasm] -> ADP [cytosol] + H+ [cytosol] + Phosphate [cytosol] + Taurine [cytosol] | several | 3.6.3.36 | k141_380_4 or (k141_209_64 and k141_380_4) or (k141_209_62 and k141_209_64 and k141_209_65) or (k141_209_64 and k141_380_3 and k141_380_4) or (k141_380_3 and k141_380_4 and k141_380_5) | -
TCYNTtpp: Thiocyanate transport via diffusion  periplasm to periplasm | Thiocyanate [periplasm] <-> Thiocyanate [cytosol] | several | - | none (spontaneous) | -
THMDt2pp: Thymidine transport in via proton symport (periplasm) | H+ [periplasm] + Thymidine [periplasm] -> H+ [cytosol] + Thymidine [cytosol] | several | - | k141_441_4 or k141_49_29 | -
THMabcpp: Thiamine transport via ABC system (periplasm) | ATP [cytosol] + H2O [cytosol] + Thiamin [periplasm] -> ADP [cytosol] + H+ [cytosol] + Phosphate [cytosol] + Thiamin [cytosol] | several | - | k141_181_184 and k141_181_185 and k141_181_186 | -
THYMt4pp: Thymine transport out via proton antiport  periplasm | H+ [periplasm] + Thymine [periplasm] -> H+ [cytosol] + Thymine [cytosol] | several | - | k141_166_21 | -
TNTtpp: Trinitrotoluene transport via diffusion  periplasm to cytosol  irreversible | 2 4 6 Trinitrotoluene [periplasm] -> 2 4 6 Trinitrotoluene [cytosol] | several | - | - | -
TTRCYCt2pp: Tetracycline transport | H+ [periplasm] + Tetracycline [periplasm] -> H+ [cytosol] + Tetracycline [cytosol] | several | - | - | -
URATEtpp: Uric acid transporter | H+ [periplasm] + Urate [periplasm] -> H+ [cytosol] + Urate [cytosol] | several | - | k141_156_74 | -
URAt2pp: Uracil transport in via proton symport (periplasm) | H+ [periplasm] + Uracil [periplasm] -> H+ [cytosol] + Uracil [cytosol] | several | - | k141_137_13 or k141_156_74 or k141_172_120 or k141_518_147 | -
UREAtpp: Urea transport via facilitate diffusion (periplasm) | Urea [periplasm] <-> Urea [cytosol] | several | - | k141_343_59 | -
URIt2pp: Uridine transport in via proton symport (periplasm) | H+ [periplasm] + Uridine [periplasm] -> H+ [cytosol] + Uridine [cytosol] | several | - | k141_441_4 or k141_49_29 | -
XANt2pp: Xanthine transport in via proton symport (periplasm) | H+ [periplasm] + Xanthine [periplasm] -> H+ [cytosol] + Xanthine [cytosol] | several | - | k141_137_13 or k141_156_74 or k141_156_79 or k141_172_120 | -
XTSNt2rpp: Xanthosine transport via proton symport (periplasm) | H+ [periplasm] + Xanthosine [periplasm] -> H+ [cytosol] + Xanthosine [cytosol] | several | - | k141_137_101 | -
XYLUt2pp: L-xylulose transport in via proton symport (periplasm) | H+ [periplasm] + L-Xylulose [periplasm] -> H+ [cytosol] + L-Xylulose [cytosol] | several | - | k141_172_41 and k141_172_42 and k141_172_43 | -
XYLabcpp: D-xylose transport via ABC system (periplasm) | ATP [cytosol] + H2O [cytosol] + D-Xylose [periplasm] -> ADP [cytosol] + H+ [cytosol] + Phosphate [cytosol] + D-Xylose [cytosol] | several | - | k141_172_30 and k141_172_31 and k141_172_32 | -
XYLt2pp: D-xylose transport in via proton symport (periplasm) | H+ [periplasm] + D-Xylose [periplasm] -> H+ [cytosol] + D-Xylose [cytosol] | several | - | k141_156_17 or k141_172_131 or k141_403_26 | -
4HBZt3pp: 4-hydroxybenzoate transport out via antiporter | 4-Hydroxybenzoate [cytosol] + H+ [periplasm] -> 4-Hydroxybenzoate [periplasm] + H+ [cytosol] | several | - | k141_311_5 and k141_311_6 | -
UHBZ1t_pp: UHBZ1t LPAREN pp RPAREN | 4-Hydroxybenzoate [periplasm] + H+ [periplasm] -> 4-Hydroxybenzoate [cytosol] + H+ [cytosol] | several | - | k141_272_51 | -
AI2abcpp: Autoinducer-2 ABC transporter | ATP [cytosol] + H2O [cytosol] + (2R,4S)-2-methyl-2,3,3,4-tetrahydroxytetrahydrofuran [periplasm] -> ADP [cytosol] + H+ [cytosol] + (2R,4S)-2-methyl-2,3,3,4-tetrahydroxytetrahydrofuran [cytosol] + Phosphate [cytosol] | several | - | k141_356_40 and k141_356_41 and k141_356_42 and k141_356_43 | -
AI2tpp: Quorum signal AI-2 exporter | (2R,4S)-2-methyl-2,3,3,4-tetrahydroxytetrahydrofuran [cytosol] -> (2R,4S)-2-methyl-2,3,3,4-tetrahydroxytetrahydrofuran [periplasm] | several | - | k141_330_19 | -
ALAabcpp: L-alanine transport via ABC system (periplasm) | L-Alanine [periplasm] + ATP [cytosol] + H2O [cytosol] -> ADP [cytosol] + L-Alanine [cytosol] + H+ [cytosol] + Phosphate [cytosol] | several | - | (k141_272_23 and k141_460_116 and k141_460_117 and k141_460_118) or (k141_460_116 and k141_460_117 and k141_460_118 and k141_460_119 and k141_460_120) or (k141_460_116 and k141_460_117 and k141_460_118 and k141_460_119 and k141_460_122) | -
ALAtpp: L-alanine export via facilited diffusion | L-Alanine [cytosol] -> L-Alanine [periplasm] | several | - | k141_123_16 | -
ALAt2pp: L-alanine transport in via proton symport (periplasm) | L-Alanine [periplasm] + H+ [periplasm] -> L-Alanine [cytosol] + H+ [cytosol] | several | - | k141_139_38 or k141_147_77 or k141_442_4 | -
ALAt4pp: L-alanine transport in via sodium symport (periplasm) | L-Alanine [periplasm] + Sodium [periplasm] -> L-Alanine [cytosol] + Sodium [cytosol] | several | - | k141_181_121 | -
ARBabcpp: L-arabinose transport via ABC system (periplasm) | L-Arabinose [periplasm] + ATP [cytosol] + H2O [cytosol] -> ADP [cytosol] + L-Arabinose [cytosol] + H+ [cytosol] + Phosphate [cytosol] | several | 3.6.3.17 | k141_411_271 and k141_411_272 and k141_411_273 | -
ARBt3ipp: L-arabinose transport via proton antiport (periplasm) | L-Arabinose [cytosol] + H+ [periplasm] -> L-Arabinose [periplasm] + H+ [cytosol] | several | - | k141_276_4 | -
ARBt2rpp: L-arabinose transport via proton symport (periplasm) | L-Arabinose [periplasm] + H+ [periplasm] -> L-Arabinose [cytosol] + H+ [cytosol] | several | - | k141_403_26 | -
CADVtpp: Lysine/Cadaverine antiporter (periplasm) | 1,5-Diaminopentane [cytosol] + H+ [periplasm] + L-Lysine [periplasm] -> 1,5-Diaminopentane [periplasm] + H+ [cytosol] + L-Lysine [cytosol] | several | - | k141_442_2 | -
LYSt3pp: L-lysine transport out via proton antiport (cytoplasm to periplasm) | H+ [periplasm] + L-Lysine [cytosol] -> H+ [cytosol] + L-Lysine [periplasm] | several | - | k141_156_41 or k141_538_107 | -
LYSabcpp: L-lysine transport via ABC system (periplasm) | ATP [cytosol] + H2O [cytosol] + L-Lysine [periplasm] -> ADP [cytosol] + H+ [cytosol] + L-Lysine [cytosol] + Phosphate [cytosol] | several | 3.6.3.21 | (k141_311_45 and k141_411_287) or (k141_50_61 and k141_50_62 and k141_50_63) or (k141_311_45 and k141_50_63 and k141_50_65 and k141_538_92) or (k141_50_61 and k141_50_62 and k141_50_63 and k141_50_65) or (k141_50_61 and k141_50_62 and k141_50_63 and k141_538_91) | -
LYSt2pp: L-lysine transport in via proton symport (periplasm) | H+ [periplasm] + L-Lysine [periplasm] -> H+ [cytosol] + L-Lysine [cytosol] | several | - | k141_549_98 | -
CD2t4pp: Cadmium (Cd+2) transport out via proton antiport (periplasm) | Cadmium [cytosol] + H+ [periplasm] + Potassium [periplasm] -> Cadmium [periplasm] + H+ [cytosol] + Potassium [cytosol] | several | - | k141_247_17 or k141_247_185 or (k141_247_185 and k141_343_46) | -
NH4t4pp: Ammonium transport out via K+ antiport (periplasm) | Potassium [cytosol] + Ammonium [periplasm] -> Potassium [periplasm] + Ammonium [cytosol] | several | - | k141_69_41 | -
COBALTt4pp: Cobalt transport out via proton antiporter (periplasm) | Co2+ [cytosol] + H+ [periplasm] + Potassium [periplasm] -> Co2+ [periplasm] + H+ [cytosol] + Potassium [cytosol] | several | - | k141_247_17 or k141_247_185 or (k141_247_185 and k141_343_46) | -
FE2t4pp: Iron(II) transport out via antiport (periplasm) | Fe2+ [cytosol] + H+ [periplasm] + Potassium [periplasm] -> Fe2+ [periplasm] + H+ [cytosol] + Potassium [cytosol] | several | - | k141_247_185 or (k141_247_185 and k141_343_46) | -
FE2Gabcpp: Iron (II) transport via ABC system (GTP) (periplasm) | Fe2+ [periplasm] + GTP [cytosol] + H2O [cytosol] -> Fe2+ [cytosol] + GDP [cytosol] + H+ [cytosol] + Phosphate [cytosol] | several | - | k141_460_69 | -
HKtpp: H+/K+ gastric/non-gastric P-ATPase and ABC ATPase (periplasm) | ATP [cytosol] + H2O [cytosol] + Potassium [periplasm] -> ADP [cytosol] + H+ [periplasm] + Potassium [cytosol] + Phosphate [cytosol] | several | 3.6.3.10, 3.6.3.12 | k141_247_80 and k141_247_81 and k141_247_82 | -
NI2t4pp: Nickel transport out via antiport (periplasm) | H+ [periplasm] + Potassium [periplasm] + Nickel [cytosol] -> H+ [cytosol] + Potassium [cytosol] + Nickel [periplasm] | several | - | k141_247_17 or k141_247_185 or (k141_247_185 and k141_343_46) | -
ZN2t4pp: Zinc transport out via antiport (periplasm) | H+ [periplasm] + Potassium [periplasm] + Zinc [cytosol] -> H+ [cytosol] + Potassium [cytosol] + Zinc [periplasm] | several | - | k141_247_17 or k141_247_185 or (k141_247_185 and k141_343_46) | -
CHLabcpp: Choline transport via ABC system (periplasm) | ATP [cytosol] + Choline [periplasm] + H2O [cytosol] -> ADP [cytosol] + Choline [cytosol] + H+ [cytosol] + Phosphate [cytosol] | several | - | (k141_123_6 and k141_123_7) or (k141_226_10 and k141_226_11) or (k141_226_10 and k141_226_11 and k141_226_9) or (k141_226_10 and k141_226_11 and k141_226_8 and k141_226_9) | -
CHLt3pp: Choline transport via proton antiport (periplasm) | Choline [cytosol] + H+ [periplasm] -> Choline [periplasm] + H+ [cytosol] | several | - | k141_280_4 | -
CHLt2pp: Choline transport via proton symport (periplasm) | Choline [periplasm] + H+ [periplasm] -> Choline [cytosol] + H+ [cytosol] | several | - | k141_272_9 or k141_411_176 | -
CHOLt4ipp: Choline  sodium cotransport | Choline [periplasm] + Sodium [periplasm] -> Choline [cytosol] + Sodium [cytosol] | several | - | k141_517_3 | -
CRNDabcpp: D-carnitine transport via ABC system (periplasm) | ATP [cytosol] + D-Carnitine [periplasm] + H2O [cytosol] -> ADP [cytosol] + D-Carnitine [cytosol] + H+ [cytosol] + Phosphate [cytosol] | several | - | k141_123_5 and k141_123_6 and k141_123_7 | -
CRNt8pp: L-carnitine/D-carnitine antiporter (periplasm) | D-Carnitine [cytosol] + L-Carnitine [periplasm] -> D-Carnitine [periplasm] + L-Carnitine [cytosol] | several | - | k141_181_156 | -
CRNDt2rpp: D-carnitine outward transport (H+ antiport) | D-Carnitine [periplasm] + H+ [periplasm] -> D-Carnitine [cytosol] + H+ [cytosol] | several | - | k141_449_11 | -
CRO4abcpp: Chromate transport via ABC system (periplasm) | ATP [cytosol] + Chromate [periplasm] + H2O [cytosol] -> ADP [cytosol] + Chromate [cytosol] + H+ [cytosol] + Phosphate [cytosol] | several | - | k141_137_81 and k141_137_82 and k141_137_83 and k141_343_49 | -
CRO4t3pp: Chromate transport out via proton antiport (cytoplasm to periplasm) | Chromate [cytosol] + H+ [periplasm] -> Chromate [periplasm] + H+ [cytosol] | several | - | - | -
CYSabc2pp: L-cysteine export via ABC system (cytoplasm to periplasm) | ATP [cytosol] + L-Cysteine [cytosol] + H2O [cytosol] -> ADP [cytosol] + L-Cysteine [periplasm] + H+ [cytosol] + Phosphate [cytosol] | several | 3.6.3.21 | k141_122_22 and k141_122_23 | -
CYSabcpp: L-cysteine uptake via ABC system (periplasm) | ATP [cytosol] + L-Cysteine [periplasm] + H2O [cytosol] -> ADP [cytosol] + L-Cysteine [cytosol] + H+ [cytosol] + Phosphate [cytosol] | several | 3.6.3.21 | k141_411_286 and k141_411_287 and k141_411_289 | -
CYStpp: L-cysteine export via facilitated transport | L-Cysteine [cytosol] -> L-Cysteine [periplasm] | several | - | k141_276_15 or k141_89_10 | -
DARBabcpp: D-arabinose transport via ABC system (periplasm) | D Arabinose [periplasm] + ATP [cytosol] + H2O [cytosol] -> ADP [cytosol] + D Arabinose [cytosol] + H+ [cytosol] + Phosphate [cytosol] | several | - | k141_411_271 and k141_411_272 and k141_411_273 | -
DARBt3ipp: D-arabinose transport via proton antiport (periplasm) | D Arabinose [cytosol] + H+ [periplasm] -> D Arabinose [periplasm] + H+ [cytosol] | several | - | k141_276_4 | -
DARBt2rpp: D-arabinose transport via proton symport (periplasm) | D Arabinose [periplasm] + H+ [periplasm] -> D Arabinose [cytosol] + H+ [cytosol] | several | - | k141_403_26 | -
FORt2pp: Formate transport via proton symport (uptake only, periplasm) | Formate [periplasm] + H+ [periplasm] -> Formate [cytosol] + H+ [cytosol] | several | - | k141_122_5 or k141_137_18 or k141_50_103 | -
FORtppi: Formate transport via diffusion (cytoplasm to periplasm) | Formate [cytosol] -> Formate [periplasm] | several | - | k141_122_5 or k141_137_18 | -
OXFOt4pp: Oxalate:Formate antiporter (periplasm) | Formate [cytosol] + Oxalate [periplasm] <-> Formate [periplasm] + Oxalate [cytosol] | several | - | k141_172_10 | -
GLYBabcpp: Glycine betaine transport via ABC system (periplasm) | ATP [cytosol] + Glycine betaine [periplasm] + H2O [cytosol] -> ADP [cytosol] + Glycine betaine [cytosol] + H+ [cytosol] + Phosphate [cytosol] | several | - | (k141_123_6 and k141_123_7) or (k141_226_10 and k141_226_11) or (k141_123_5 and k141_123_6 and k141_123_7) or (k141_226_10 and k141_226_11 and k141_226_9) or (k141_226_10 and k141_226_11 and k141_226_8 and k141_226_9) | -
GLYBt3pp: Glycine betaine transport via proton antiport (periplasm) | Glycine betaine [cytosol] + H+ [periplasm] -> Glycine betaine [periplasm] + H+ [cytosol] | several | - | k141_280_4 | -
GLYBt2pp: Glycine betaine transport via proton symport (periplasm) | Glycine betaine [periplasm] + H+ [periplasm] -> Glycine betaine [cytosol] + H+ [cytosol] | several | - | k141_411_176 or k141_449_11 | -
GLYBti4pp: Betaine transport  sodium symport | Glycine betaine [periplasm] + Sodium [periplasm] -> Glycine betaine [cytosol] + Sodium [cytosol] | several | - | k141_517_3 | -
GLYt2pp: Glycine transport in via proton symport (periplasm) | Glycine [periplasm] + H+ [periplasm] -> Glycine [cytosol] + H+ [cytosol] | several | - | k141_139_38 or k141_147_77 or k141_411_176 | -
GLYtpp: Glycine transport via facillitated diffusion | Glycine [cytosol] <-> Glycine [periplasm] | several | - | k141_343_59 | -
GLYt4pp: Glycine transport in via sodium symport (periplasm) | Glycine [periplasm] + Sodium [periplasm] -> Glycine [cytosol] + Sodium [cytosol] | several | - | k141_181_121 | -
GSNt2pp: Guanosine transport in via proton symport (periplasm) | Guanosine [periplasm] + H+ [periplasm] -> Guanosine [cytosol] + H+ [cytosol] | several | - | k141_441_4 | -
GSNt3pp: Guanosine transport out via proton antiport (periplasm) | Guanosine [cytosol] + H+ [periplasm] -> Guanosine [periplasm] + H+ [cytosol] | several | - | k141_484_42 | -
GTHRDabc2pp: Glutathione export via ABC system (cytoplasm to periplasm) | ATP [cytosol] + Reduced glutathione [cytosol] + H2O [cytosol] -> ADP [cytosol] + Reduced glutathione [periplasm] + H+ [cytosol] + Phosphate [cytosol] | several | - | k141_69_43 or (k141_122_22 and k141_122_23) | -
GTHRDabcpp: Reduced glutathione via ABC system (periplasm) | ATP [cytosol] + Reduced glutathione [periplasm] + H2O [cytosol] -> ADP [cytosol] + Reduced glutathione [cytosol] + H+ [cytosol] + Phosphate [cytosol] | several | - | k141_538_58 and k141_538_59 and k141_538_60 and k141_538_61 | -
ILEabcpp: L-isoleucine transport via ABC system (periplasm) | ATP [cytosol] + H2O [cytosol] + L-Isoleucine [periplasm] -> ADP [cytosol] + H+ [cytosol] + L-Isoleucine [cytosol] + Phosphate [cytosol] | several | - | (k141_311_41 and k141_311_42 and k141_311_44 and k141_311_45) or (k141_460_116 and k141_460_117 and k141_460_118 and k141_460_122) or (k141_460_116 and k141_460_117 and k141_460_118 and k141_460_119 and k141_460_120) or (k141_460_116 and k141_460_117 and k141_460_118 and k141_460_119 and k141_460_122) | -
ILEt3pp: L-isoleucine transport out via proton antiport (periplasm) | H+ [periplasm] + L-Isoleucine [cytosol] -> H+ [cytosol] + L-Isoleucine [periplasm] | several | - | k141_147_7 | -
ILEt2rpp: L-isoleucine reversible transport via proton symport (periplasm) | H+ [periplasm] + L-Isoleucine [periplasm] -> H+ [cytosol] + L-Isoleucine [cytosol] | several | - | k141_380_34 | -
INSt2pp: Inosine transport in via proton symport (periplasm) | H+ [periplasm] + Inosine [periplasm] -> H+ [cytosol] + Inosine [cytosol] | several | - | k141_137_101 or k141_441_4 or k141_49_29 | -
INSt3pp: Inosine transport out via proton antiport (perisplasm) | H+ [periplasm] + Inosine [cytosol] -> H+ [cytosol] + Inosine [periplasm] | several | - | k141_484_42 | -
LCTSt3ipp: Lactose transport via proton aniport (periplasm) | H+ [periplasm] + Lactose [cytosol] -> H+ [cytosol] + Lactose [periplasm] | several | - | k141_276_4 or k141_549_84 | -
LCTStpp: Lactose transport via proton symport (periplasm) | H+ [periplasm] + Lactose [periplasm] -> H+ [cytosol] + Lactose [cytosol] | several | - | k141_272_41 | -
LEUabcpp: L-leucine transport via ABC system (periplasm) | ATP [cytosol] + H2O [cytosol] + L-Leucine [periplasm] -> ADP [cytosol] + H+ [cytosol] + L-Leucine [cytosol] + Phosphate [cytosol] | several | - | (k141_272_23 and k141_460_116 and k141_460_117 and k141_460_118) or (k141_311_41 and k141_311_42 and k141_311_44 and k141_311_45) or (k141_460_116 and k141_460_117 and k141_460_118 and k141_460_119) or (k141_460_116 and k141_460_117 and k141_460_118 and k141_460_122) or (k141_460_116 and k141_460_117 and k141_460_118 and k141_460_119 and k141_460_120) or (k141_460_116 and k141_460_117 and k141_460_118 and k141_460_119 and k141_460_122) | -
LEUt3pp: L-leucine transport out via proton antiport (periplasm) | H+ [periplasm] + L-Leucine [cytosol] -> H+ [cytosol] + L-Leucine [periplasm] | several | - | k141_147_7 or k141_411_173 | -
LEUt2rpp: L-leucine reversible transport via proton symport (periplasm) | H+ [periplasm] + L-Leucine [periplasm] -> H+ [cytosol] + L-Leucine [cytosol] | several | - | k141_380_34 | -
MELIBt2pp: Melibiose transport in via symport (periplasm) | H+ [periplasm] + Melibiose [periplasm] -> H+ [cytosol] + Melibiose [cytosol] | several | - | k141_272_41 or k141_343_5 or k141_449_1 | -
MELIBt3ipp: Melibiose transport in via antiport (periplasm) | H+ [periplasm] + Melibiose [cytosol] -> H+ [cytosol] + Melibiose [periplasm] | several | - | k141_276_4 | -
METabcpp: L-methionine transport via ABC system (periplasm) | ATP [cytosol] + H2O [cytosol] + L-Methionine [periplasm] -> ADP [cytosol] + H+ [cytosol] + L-Methionine [cytosol] + Phosphate [cytosol] | several | - | (k141_345_6 and k141_345_7) or (k141_345_5 and k141_345_6 and k141_345_7) or (k141_311_41 and k141_311_42 and k141_311_44 and k141_311_45) | -
METt3pp: L-methionine tranport out via proton antiport (periplasm) | H+ [periplasm] + L-Methionine [cytosol] -> H+ [cytosol] + L-Methionine [periplasm] | several | - | k141_147_7 or k141_411_173 | -
MN2tipp: Manganese transport in via permease (no H+) | Manganese [cytosol] -> Manganese [periplasm] | several | - | k141_411_196 | -
MNt2pp: Manganese (Mn+2) transport in via proton symport (periplasm) | H+ [periplasm] + Manganese [periplasm] -> H+ [cytosol] + Manganese [cytosol] | several | - | k141_49_27 or (k141_11_6 and k141_11_7 and k141_11_8) | -
PHEME2abcpp: Protoheme transport via ABC system  periplasm to cytosol | ATP [cytosol] + H2O [cytosol] + Protoheme [periplasm] -> ADP [cytosol] + H+ [cytosol] + Protoheme [cytosol] + Phosphate [cytosol] | several | - | k141_284_6 and k141_450_23 and k141_450_27 and k141_450_28 | -
PHEMEabcpp: Protoheme transport via ABC system (periplasm) | ATP [cytosol] + H2O [cytosol] + Protoheme [cytosol] -> ADP [cytosol] + H+ [cytosol] + Protoheme [periplasm] + Phosphate [cytosol] | several | 3.6.3.41 | (k141_549_55 and k141_549_56 and k141_549_57) or (k141_549_55 and k141_549_56 and k141_549_57 and k141_549_58 and k141_549_59) | -
PHEt2rpp: L-phenylalanine reversible transport via proton symport (periplasm) | H+ [periplasm] + L-Phenylalanine [periplasm] -> H+ [cytosol] + L-Phenylalanine [cytosol] | several | - | k141_115_61 or k141_181_227 or k141_247_184 or k141_460_135 | -
PHEtipp: L-phenylalanine transport out (periplasm) | L-Phenylalanine [cytosol] -> L-Phenylalanine [periplasm] | several | - | k141_115_61 | -
SERt2rpp: L-serine reversible transport via proton symport (periplasm) | H+ [periplasm] + L-Serine [periplasm] -> H+ [cytosol] + L-Serine [cytosol] | several | - | k141_321_48 or k141_403_69 | -
SERtpp: L-serine export via facilitated transport | L-Serine [cytosol] -> L-Serine [periplasm] | several | - | k141_276_15 | -
SERt4pp: L-serine via sodium symport (periplasm) | Sodium [periplasm] + L-Serine [periplasm] -> Sodium [cytosol] + L-Serine [cytosol] | several | - | k141_321_19 | -
SPMDabcpp: Spermidine transport via ABC system (periplasm) | ATP [cytosol] + H2O [cytosol] + Spermidine [periplasm] -> ADP [cytosol] + H+ [cytosol] + Phosphate [cytosol] + Spermidine [cytosol] | several | 3.6.3.31 | (k141_115_32 and k141_115_33) or (k141_538_86 and k141_538_87) or (k141_115_32 and k141_115_33 and k141_115_35) or (k141_115_32 and k141_115_33 and k141_115_34 and k141_115_35) or (k141_518_33 and k141_518_34 and k141_518_35 and k141_518_36) | -
SPMDt3pp: Spermidine transport out via proton antiport (periplasm) | H+ [periplasm] + Spermidine [cytosol] -> H+ [cytosol] + Spermidine [periplasm] | several | - | k141_330_20 and k141_330_21 | -
THRabcpp: L-threonine transport via ABC system (periplasm) | ATP [cytosol] + H2O [cytosol] + L-Threonine [periplasm] -> ADP [cytosol] + H+ [cytosol] + Phosphate [cytosol] + L-Threonine [cytosol] | several | - | (k141_460_116 and k141_460_117 and k141_460_118 and k141_460_119 and k141_460_120) or (k141_460_116 and k141_460_117 and k141_460_118 and k141_460_119 and k141_460_122) | -
THRt2pp: L-threonine efflux transport via proton antiport (periplasm) | H+ [periplasm] + L-Threonine [cytosol] -> H+ [cytosol] + L-Threonine [periplasm] | several | - | k141_139_9 or k141_538_42 | -
THRt2rpp: L-threonine reversible transport via proton symport (periplasm) | H+ [periplasm] + L-Threonine [periplasm] -> H+ [cytosol] + L-Threonine [cytosol] | several | - | k141_321_48 | -
THRt4pp: L-threonine  via sodium symport (periplasm) | Sodium [periplasm] + L-Threonine [periplasm] -> Sodium [cytosol] + L-Threonine [cytosol] | several | - | k141_321_19 | -
TRPt2rpp: L-tryptophan reversible transport via proton symport (periplasm) | H+ [periplasm] + L-Tryptophan [periplasm] -> H+ [cytosol] + L-Tryptophan [cytosol] | several | - | k141_115_61 or k141_181_227 or k141_321_89 or k141_424_38 or k141_460_135 | -
TRPtipp: L-tryptophan transport out (periplasm) | L-Tryptophan [cytosol] -> L-Tryptophan [periplasm] | several | - | k141_115_61 | -
TYRt2rpp: L-tyrosine reversible transport via proton symport (periplasm) | H+ [periplasm] + L-Tyrosine [periplasm] -> H+ [cytosol] + L-Tyrosine [cytosol] | several | - | k141_115_61 or k141_181_227 or k141_247_184 or k141_411_279 or k141_460_135 | -
TYRtipp: L-tyrosine transport out (periplasm) | L-Tyrosine [cytosol] -> L-Tyrosine [periplasm] | several | - | k141_115_61 | -
VALabcpp: L-valine transport via ABC system (periplasm) | ATP [cytosol] + H2O [cytosol] + L-Valine [periplasm] -> ADP [cytosol] + H+ [cytosol] + Phosphate [cytosol] + L-Valine [cytosol] | several | - | (k141_311_41 and k141_311_42 and k141_311_44 and k141_311_45) or (k141_460_116 and k141_460_117 and k141_460_118 and k141_460_122) or (k141_460_116 and k141_460_117 and k141_460_118 and k141_460_119 and k141_460_120) or (k141_460_116 and k141_460_117 and k141_460_118 and k141_460_119 and k141_460_122) | -
VALt3pp: L-valine transport out via proton antiport (periplasm) | H+ [periplasm] + L-Valine [cytosol] -> H+ [cytosol] + L-Valine [periplasm] | several | - | k141_147_7 or (k141_123_2 and k141_123_3) | -
VALt2rpp: L-valine reversible transport via proton symport (periplasm) | H+ [periplasm] + L-Valine [periplasm] -> H+ [cytosol] + L-Valine [cytosol] | several | - | k141_380_34 or (k141_123_2 and k141_123_3) | -